Anaplerotic Reactions in Clostridium symbiosum WAL 14163
Subsystem of EMBL GEMs Clostridium symbiosum WAL 14163, a genome-scale metabolic model of Clostridium symbiosum WAL 14163. It holds 4 reactions and 3 genes.
The model file names no subsystems; reactions are grouped by the subsystem or pathway that their identifiers have in BiGG, VMH, KEGG or MetaCyc, so a group may be only a fragment of its pathway.

1. Malic enzyme (NAD) (ME1), EC 1.1.1.39
   L-Malate + NAD+ → CO2 + NADH + Pyruvate  (cytosol)
   Genes: QMP28_RS10445

2. Malic enzyme (NADP) (ME2), EC 1.1.1.40
   L-Malate + NADP+ → CO2 + NADPH + Pyruvate  (cytosol)
   Genes: QMP28_RS10445

3. Inorganic diphosphatase (PPA), EC 3.6.1.1
   H2O + Diphosphate → H+ + 2 Phosphate  (cytosol)
   Genes: QMP28_RS19470 or WP_003503299.1

4. Inorganic triphosphatase (PPA2), EC 3.6.1.25
   H2O + Inorganic triphosphate → H+ + Phosphate + Diphosphate  (cytosol)
   Genes: QMP28_RS19470

Genes: QMP28_RS10445, QMP28_RS19470, WP_003503299.1